Pentose phosphate pathway - Patiriisocius sp. Uisw_017
KEGG pathway pati00030
Organism: Patiriisocius sp. Uisw_017 (Prokaryotes > Bacteria > Bacteroidota > Patiriisocius)
The steps and any description are KEGG's general ones. This genome's genes are matched to them by orthology.
Only part of this genome's gene assignments is listed here.
Class: Metabolism > Carbohydrate metabolism

The pentose phosphate pathway is a process of glucose turnover that produces NADPH as reducing equivalents and pentoses as essential parts of nucleotides. There are two different phases in the pathway. One is irreversible oxidative phase in which glucose-6P is converted to ribulose-5P by oxidative decarboxylation, and NADPH is generated. The other is reversible non-oxidative phase in which phosphorylated sugars are interconverted to generate xylulose-5P, ribulose-5P, and ribose-5P. Phosphoribosyl pyrophosphate (PRPP) formed from ribose-5P is an activated compound used in the biosynthesis of histidine and purine/pyrimidine nucleotides. This pathway map also shows the Entner-Doudoroff pathway where 6-P-gluconate is dehydrated and then cleaved into pyruvate and glyceraldehyde-3P.

Reactions
- Sedoheptulose 7-phosphate + D-Glyceraldehyde 3-phosphate <=> D-Erythrose 4-phosphate + D-Fructose 6-phosphate (R08575, EC 2.2.1.2). Catalysed by transaldolase: fsa (ABXT67_16105).
- D-Fructose 1,6-bisphosphate => D-Fructose 6-phosphate. D-Fructose 1,6-bisphosphate + H2O <=> D-Fructose 6-phosphate + Orthophosphate (R00762, EC 3.1.3.11). Catalysed by fructose-1,6-bisphosphatase I: fbp (ABXT67_04390).
